# Limonene and pinene degradation - Francisella philomiragia GA01-2801
KEGG pathway fpj00903
Organism: Francisella philomiragia GA01-2801 (Prokaryotes > Bacteria > other Gammaproteobacteria > Francisella)
Projected from a reference pathway through KEGG orthologs, so not all of it need apply to this organism.
Class: Metabolism > Metabolism of terpenoids and polyketides

Reactions
* (3S,6R)-6-Isopropenyl-3-methyl-2-oxo-oxepanone => (5R)-6-Hydroxy-5-isopropenyl-2-methylhexanoate. (3S,6R)-6-Isopropenyl-3-methyl-2-oxo-oxepanone + H2O <=> (5R)-6-Hydroxy-5-isopropenyl-2-methylhexanoate (R06391, EC 3.1.1.83). Catalysed by epsilon-lactone hydrolase: LA02_1643.
* (4R,7R)-4-Isopropenyl-7-methyl-2-oxo-oxepanone => (3R)-6-Hydroxy-3-isopropenyl-heptanoate. (4R,7R)-4-Isopropenyl-7-methyl-2-oxo-oxepanone + H2O <=> (3R)-6-Hydroxy-3-isopropenyl-heptanoate (R06390, EC 3.1.1.83). Catalysed by epsilon-lactone hydrolase: LA02_1643.
* (3S,6S)-6-Isopropenyl-3-methyl-2-oxo-oxepanone => (5S)-6-Hydroxy-5-isopropenyl-2-methylhexanoate. (3S,6S)-6-Isopropenyl-3-methyl-2-oxo-oxepanone + H2O <=> (5S)-6-Hydroxy-5-isopropenyl-2-methylhexanoate (R06393, EC 3.1.1.83). Catalysed by epsilon-lactone hydrolase: LA02_1643.
* (4S,7R)-4-Isopropenyl-7-methyl-2-oxo-oxepanone => (3S)-6-Hydroxy-3-isopropenyl-heptanoate. (4S,7R)-4-Isopropenyl-7-methyl-2-oxo-oxepanone + H2O <=> (3S)-6-Hydroxy-3-isopropenyl-heptanoate (R06392, EC 3.1.1.83). Catalysed by epsilon-lactone hydrolase: LA02_1643.
